Path2Models BMID000000142416: One carbon pool by folate
Organism: Listeria monocytogenes FSL R2-561
21 reactions and 12 genes.
The model assigns no subsystems; reactions are grouped by the KEGG pathway of their KEGG reaction, so a group may be only a fragment of its pathway. Arrows are two-way because the pipeline did not curate directions.

1. 5,10-Methylenetetrahydrofolate:dUMP C-methyltransferase (MNXR5095_i), EC 2.1.1.45
   (6R)-5,10-methylenetetrahydrofolate + dUMP <-> dTMP + dihydrofolate(2-)  (intracellular)
   Genes: LMKG_00464

2. 5,6,7,8-tetrahydrofolate:NAD+ oxidoreductase (MNXR14705_i), EC 1.5.1.3
   H(+) + NADH(2-) + dihydrofolate(2-) <-> (6S)-5,6,7,8-tetrahydrofolate + NAD(+)  (intracellular)
   Genes: LMKG_00465

3. dihydrofolate:NAD+ oxidoreductase (MNXR14999_i), EC 1.5.1.3
   H(+) + NADH(2-) + folate <-> dihydrofolate(2-) + NAD(+)  (intracellular)
   Genes: LMKG_00465

4. 5,6,7,8-tetrahydrofolate:NADP+ oxidoreductase (MNXR1561_i), EC 1.5.1.3
   H(+) + dihydrofolate(2-) + NADPH <-> NADP(+) + (6S)-5,6,7,8-tetrahydrofolate  (intracellular)
   Genes: LMKG_00465

5. dihydrofolate:NADP+ oxidoreductase (MNXR2269_i), EC 1.5.1.3
   H(+) + NADPH + folate <-> dihydrofolate(2-) + NADP(+)  (intracellular)
   Genes: LMKG_00465

6. 5,10-methylenetetrahydrofolate:NADP+ oxidoreductase (MNXR3642_i), EC 1.5.1.5
   (6R)-5,10-methylenetetrahydrofolate + NADP(+) <-> (6R)-5,10-methenyltetrahydrofolate + NADPH  (intracellular)
   Genes: LMKG_00858

7. R04326 (MNXR15637_i), EC 2.1.2.2
   H2O + N(1)-(5-phospho-D-ribosyl)glycinamide(1-) + (6R)-5,10-methenyltetrahydrofolate <-> 2 H(+) + N(2)-formyl-N(1)-(5-phospho-D-ribosyl)glycinamide(2-) + (6S)-5,6,7,8-tetrahydrofolate  (intracellular)
   Genes: LMKG_02587

8. 10-Formyltetrahydrofolate:5'-phosphoribosylglycinamide formyltransferase (MNXR2551_i), EC 2.1.2.2
   H(+) + N(2)-formyl-N(1)-(5-phospho-D-ribosyl)glycinamide(2-) + (6S)-5,6,7,8-tetrahydrofolate <-> 10-formyltetrahydrofolate(2-) + N(1)-(5-phospho-D-ribosyl)glycinamide(1-)  (intracellular)
   Genes: LMKG_02587 or LMKG_00462 or LMKG_02588

9. 10-Formyltetrahydrofolate:5'-phosphoribosyl-5-amino-4-imidazolecarboxamide formyltransferase (MNXR588_i), EC 2.1.2.3
   10-formyltetrahydrofolate(2-) + 5-amino-1-(5-phospho-D-ribosyl)imidazole-4-carboxamide(2-) <-> 5-formamido-1-(5-phospho-D-ribosyl)imidazole-4-carboxamide(2-) + (6S)-5,6,7,8-tetrahydrofolate  (intracellular)
   Genes: LMKG_02588 or LMKG_00462 or LMKG_02587

10. 5,10-Methylenetetrahydrofolate:glycine hydroxymethyltransferase (MNXR2619_i), EC 2.1.2.1
   (6R)-5,10-methylenetetrahydrofolate + H2O + glycine <-> L-serine + (6S)-5,6,7,8-tetrahydrofolate  (intracellular)
   Genes: LMKG_02492 or LMKG_00870

11. S-aminomethyldihydrolipoylprotein:(6S)-tetrahydrofolate aminomethyltransferase (ammonia-forming) (MNXR55550_i), EC 2.1.2.10
   NH4(+) + dihydrolipoylprotein + (6R)-5,10-methylenetetrahydrofolate <-> (6S)-5,6,7,8-tetrahydrofolate + S(8)-aminomethyldihydrolipoylprotein  (intracellular)
   Genes: LMKG_00870 or LMKG_02492

12. 10-Formyltetrahydrofolate:L-methionyl-tRNA N-formyltransferase (MNXR55425_i), EC 2.1.2.9
   (6S)-5,6,7,8-tetrahydrofolate + N-formylmethionyl-tRNA(fMet) <-> 10-formyltetrahydrofolate(2-) + Met-tRNA(Met)  (intracellular)
   Genes: LMKG_00515

13. 5,10-Methenyltetrahydrofolate 5-hydrolase (decyclizing) (MNXR3641_i), EC 3.5.4.9, 6.3.4.3
   H2O + (6R)-5,10-methenyltetrahydrofolate <-> H(+) + 10-formyltetrahydrofolate(2-)  (intracellular)
   Genes: LMKG_00858

14. Formate:tetrahydrofolate ligase (ADP-forming) (MNXR2319_i), EC 3.5.4.9, 6.3.4.3
   ATP + formate + (6S)-5,6,7,8-tetrahydrofolate <-> 10-formyltetrahydrofolate(2-) + ADP + phosphate  (intracellular)
   Genes: LMKG_00462 or LMKG_02587 or LMKG_02588

15. 5,6,7,8-tetrahydrofolate:NAD+ oxidoreductase (MNXR14706_i), EC 1.5.1.3
   2 H(+) + 2 NADH(2-) + folate <-> (6S)-5,6,7,8-tetrahydrofolate + 2 NAD(+)  (intracellular)
   Genes: LMKG_00465

16. 5,10-methylenetetrahydrofolate:NAD+ oxidoreductase (MNXR3643_i), EC 1.5.1.15, 1.5.1.5
   (6R)-5,10-methylenetetrahydrofolate + NAD(+) <-> NADH(2-) + (6R)-5,10-methenyltetrahydrofolate  (intracellular)
   Genes: LMKG_00858

17. 5-Formyltetrahydrofolate cyclo-ligase (ADP-forming) (MNXR55443_i), EC 6.3.3.2
   H(+) + ATP + 5-Formyltetrahydrofolate <-> H(+) + (6R)-5,10-methenyltetrahydrofolate + ADP + phosphate  (intracellular)
   Genes: LMKG_00883

18. S-Aminomethyldihydrolipoylprotein:(6S)-tetrahydrofolate aminomethyltransferase (ammonia-forming) (MNXR55428_i), EC 2.1.2.10
   H2O + (6R)-5,10-methenyltetrahydrofolate <-> H(+) + 5-Formyltetrahydrofolate  (intracellular)
   Genes: LMKG_00870

19. 5,6,7,8-tetrahydrofolate:NADP+ oxidoreductase (MNXR14707_i), EC 1.5.1.3
   2 H(+) + 2 NADPH + folate <-> 2 NADP(+) + (6S)-5,6,7,8-tetrahydrofolate  (intracellular)
   Genes: LMKG_00465

20. 5-Methyltetrahydrofolate:L-homocysteine S-methyltransferase (MNXR3495_i), EC 2.1.1.13, 2.1.1.14
   L-methionine zwitterion + (6S)-5,6,7,8-tetrahydrofolate <-> homocysteine zwitterion + 5-methyltetrahydrofolate(2-)  (intracellular)
   Genes: LMKG_02956 or LMKG_02959

21. 5,10-Methylenetetrahydrofolate:D-alanine 2-hydroxymethyltransferase (MNXR14750_i), EC 2.1.2.7
   D-alanine zwitterion + (6R)-5,10-methylenetetrahydrofolate + H2O <-> 2-methylserine zwitterion + (6S)-5,6,7,8-tetrahydrofolate  (intracellular)
   Genes: LMKG_00870 or LMKG_02492